A KEGG organism pathway
Organism: Picosynechococcus sp. PCC 7003 (Prokaryotes > Bacteria > Cyanobacteriota > Picosynechococcus)
Projected from a reference pathway through KEGG orthologs, so not all of it need apply to this organism.

[Genes]
AWQ21_04370: preprotein translocase subunit SecY [K03076]
AWQ21_04450: preprotein translocase subunit SecE [K03073]
AWQ21_11300: preprotein translocase subunit SecG [K03075]
AWQ21_04145: protein-export membrane protein SecD [K03072]
AWQ21_04140: protein-export membrane protein SecF [K03074]
AWQ21_04695: membrane protein insertase YidC [K03217]
AWQ21_06365: preprotein translocase subunit SecA [K03070; EC 7.4.2.8]
AWQ21_07890: signal recognition particle protein [K03106; EC 3.6.5.4]
ffs (AWQ21_09530): signal recognition particle sRNA small type [K01983]
AWQ21_14065: signal recognition particle-docking protein FtsY [K03110]
AWQ21_11075: arsenic-transporting ATPase [K01551; EC 7.3.2.7, 7.3.-.-]
tatA (AWQ21_03595): preprotein translocase subunit SecA [K03116]
AWQ21_11275: prohead protease [K03116]
AWQ21_06545: twin arginine-targeting protein translocase TatC [K03118]
AWQ21_03850: signal peptidase I [K03100; EC 3.4.21.89]
AWQ21_07295: signal peptidase I [K03100; EC 3.4.21.89]
AWQ21_01595: signal peptidase II [K03101; EC 3.4.23.36]

The pathway described above: Protein export - Picosynechococcus sp. PCC 7003
KEGG pathway syl03060
Class: Genetic Information Processing > Folding, sorting and degradation
